Cardiolipin Biosynthesis CL(16:0/16:1(9Z)/18:1(9Z)/20:0) (SMP0083492, PW084510)

Organism: Caenorhabditis elegans
Category: Metabolic

Summary:
Cardiolipin (CL) is an important component of the inner mitochondrial membrane where it constitutes about 20% of the total lipid composition. It is essential for the optimal function of numerous enzymes that are involved in mitochondrial energy metabolism (Wikipedia). Cardiolipin biosynthesis occurs mainly in the mitochondria, but there also exists an alternative synthesis route for CDP-diacylglycerol that takes place in the endoplasmic reticulum. This second route may supplement this pathway. All membrane-localized enzymes are coloured dark green in the image. First, dihydroxyacetone phosphate (or glycerone phosphate) from glycolysis is used by the cytosolic enzyme glycerol-3-phosphate dehydrogenase [NAD(+)] to synthesize sn-glycerol 3-phosphate. Second, the mitochondrial outer membrane enzyme glycerol-3-phosphate acyltransferase esterifies an acyl-group to the sn-1 position of sn-glycerol 3-phosphate to form 1-acyl-sn-glycerol 3-phosphate (lysophosphatidic acid or LPA). Third, the enzyme 1-acyl-sn-glycerol-3-phosphate acyltransferase converts LPA into phosphatidic acid (PA or 1,2-diacyl-sn-glycerol 3-phosphate) by esterifying an acyl-group to the sn-2 position of the glycerol backbone. PA is then transferred to the inner mitochondrial membrane to continue cardiolipin synthesis. Fourth, magnesium-dependent phosphatidate cytidylyltransferase catalyzes the conversion of PA into CDP-diacylglycerol. Fifth, CDP-diacylglycerol--glycerol-3-phosphate 3-phosphatidyltransferase synthesizes phosphatidylglycerophosphate (PGP). Sixth, phosphatidylglycerophosphatase and protein-tyrosine phosphatase dephosphorylates PGP to form phosphatidylglycerol (PG). Last, cardiolipin synthase catalyzes the synthesis of cardiolipin by transferring a phosphatidyl group from a second CDP-diacylglycerol to PG.

Reactions:
1. NADH + Dihydroxyacetone phosphate + Hydrogen Ion => NAD + Glycerol 3-phosphate; catalyst: Glycerol-3-phosphate dehydrogenase [NAD(+)], cytoplasmic (gpdh-2)
2. Palmityl-CoA + Glycerol 3-phosphate => Coenzyme A + LPA(16:0/0:0); catalyst: Probable glycerol-3-phosphate acyltransferase, mitochondrial (acl-6)
3. LPA(16:0/0:0) + Palmitoleyl-CoA => Coenzyme A + PA(16:0/16:1(9Z)); catalyst: Putative 1-acyl-sn-glycerol-3-phosphate acyltransferase acl-1 (acl-1)
4. Transport: PA(16:0/16:1(9Z)) [Mitochondrial Outer Membrane] => PA(16:0/16:1(9Z)) [Mitochondrial Inner Membrane]
5. Cytidine triphosphate + PA(16:0/16:1(9Z)) => CDP-DG(16:0/16:1(9Z)) + Pyrophosphate; catalyst: Phosphatidate cytidylyltransferase (cdgs-1); EC 2.7.7.41
6. CDP-DG(16:0/16:1(9Z)) + Glycerol 3-phosphate => PGP(16:0/16:1(9Z)) + Cytidine monophosphate; catalyst: CDP-diacylglycerol--glycerol-3-phosphate 3-phosphatidyltransferase (pgs-1); EC 2.7.8.5
7. PGP(16:0/16:1(9Z)) + Water => PG(16:0/16:1(9Z)) + Phosphate; catalyst: Uncharacterized protein (F13D11.3)
8. PG(16:0/16:1(9Z)) + CDP-DG(18:1(9Z)/20:0) => Cytidine monophosphate + CL(16:0/16:1(9Z)/18:1(9Z)/20:0); catalyst: Probable cardiolipin synthase (CMP-forming) (crls-1)

Linked pathways:
Glycolysis via Dihydroxyacetone phosphate

Proteins:
Probable glycerol-3-phosphate dehydrogenase 2 (gpdh-2, P34517); Probable cardiolipin synthase (CMP-forming) (crls-1, O01916); Uncharacterized protein (F13D11.3, Q19388); CDP-diacylglycerol--glycerol-3-phosphate 3-phosphatidyltransferase (pgs-1, Q9BL79); Phosphatidate cytidylyltransferase (cdgs-1, P53439); Putative 1-acyl-sn-glycerol-3-phosphate acyltransferase acl-1 (acl-1, Q93841); Probable glycerol-3-phosphate acyltransferase, mitochondrial (acl-6, Q22949)

Metabolites:
CDP-DG(16:0/16:1(9Z)); CDP-DG(18:1(9Z)/20:0); CL(16:0/16:1(9Z)/18:1(9Z)/20:0); Coenzyme A; Cytidine monophosphate; Cytidine triphosphate; Dihydroxyacetone phosphate; Glycerol 3-phosphate; Hydrogen Ion; LPA(16:0/0:0); NAD; NADH; PA(16:0/16:1(9Z)); PG(16:0/16:1(9Z)); PGP(16:0/16:1(9Z)); Palmitoleyl-CoA; Palmityl-CoA; Phosphate; Pyrophosphate; Water